Purine synthesis in Escherichia coli KTE156
Subsystem of AGORA2 Escherichia coli KTE156, a genome-scale metabolic model of Escherichia coli KTE156, version 2.01. It holds 13 reactions and 13 genes.

- N6-(1,2-Dicarboxyethyl)-AMP <=> AMP + Fumarate in the cytosol. adenylsuccinate lyase (EC 4.3.2.2), encoded by (WP_000423742.1 or A31A_RS13885) or (A31A_RS13885 or WP_000423742.1).
- (S)-2-[5-Amino-1-(5-phospho-D-ribosyl)imidazole-4-carboxamido]succinate <=> 5-Amino-1-(5-Phospho-D-ribosyl)imidazole-4-carboxamide + Fumarate in the cytosol. adenylosuccinate lyase (EC 4.3.2.2), encoded by (A31A_RS13885 or WP_000423742.1) or (A31A_RS13885 or WP_000423742.1).
- 10-Formyltetrahydrofolate + 5-Amino-1-(5-Phospho-D-ribosyl)imidazole-4-carboxamide <=> 5-Formamido-1-(5-phospho-D-ribosyl)imidazole-4-carboxamide + 5,6,7,8-Tetrahydrofolate in the cytosol. Phosphoribosylaminoimidazolecarboxamide Formyltransferase (EC 2.1.2.3), encoded by 1182730.3.300_12.peg.
- Water + IMP <=> 5-Formamido-1-(5-phospho-D-ribosyl)imidazole-4-carboxamide in the cytosol. IMP Cyclohydrolase (EC 2.1.2.3, 3.5.4.10), encoded by 1182730.3.300_12.peg.
- L-glutamine + Water + 5-Phospho-alpha-D-ribose 1-diphosphate => L-glutamate + Diphosphate + 5-Phospho-beta-D-ribosylamine in the cytosol. Glutamine Phosphoribosyldiphosphate Amidotransferase (EC 2.4.2.14), encoded by 1182730.3.3063.peg.
- ATP + Glycine + 5-Phospho-beta-D-ribosylamine => ADP + N1-(5-Phospho-D-ribosyl)glycinamide + proton + hydrogenphosphate in the cytosol. phosphoribosylglycinamide synthetase (EC 6.3.4.13), encoded by 1182730.3.299.peg.
- 10-Formyltetrahydrofolate + N1-(5-Phospho-D-ribosyl)glycinamide => N2-Formyl-N1-(5-phospho-D-ribosyl)glycinamide + proton + 5,6,7,8-Tetrahydrofolate in the cytosol. phosphoribosylglycinamide formyltransferase, irreversible (EC 2.1.2.2), encoded by 1182730.3.3250_3.peg.
- ATP + N2-Formyl-N1-(5-phospho-D-ribosyl)glycinamide + L-glutamine + Water => ADP + 2-(Formamido)-N1-(5-phospho-D-ribosyl)acetamidine + L-glutamate + proton + hydrogenphosphate in the cytosol. Phosphoribosylformylglycinamidine Synthase (EC 6.3.5.3), encoded by 1182730.3.3312_5_6.peg or 1182730.3.3312_5_6.peg.
- ATP + 2-(Formamido)-N1-(5-phospho-D-ribosyl)acetamidine => ADP + 5-amino-1-(5-phospho-D-ribosyl)imidazole + 2 proton + hydrogenphosphate in the cytosol. phosphoribosylaminoimidazole synthase (EC 6.3.3.1), encoded by 1182730.3.3249_8.peg.
- 5-amino-1-(5-phospho-D-ribosyl)imidazole + ATP + Bicarbonate => 5-amino-1-(5-phospho-D-ribosyl)imidazole-4-carboxylate + ADP + proton + hydrogenphosphate in the cytosol. Phosphoribosylaminoimidazole carboxylase (EC 4.1.1.21), encoded by 1182730.3.1225_9.peg.
- 5-amino-1-(5-phospho-D-ribosyl)imidazole-4-carboxylate + L-aspartate + ATP => (S)-2-[5-Amino-1-(5-phospho-D-ribosyl)imidazole-4-carboxamido]succinate + ADP + proton + hydrogenphosphate in the cytosol. phosphoribosylaminoimidazolesuccinocarboxamide synthase (EC 6.3.2.6), encoded by 1182730.3.3225_10.peg.
- ATP + Formate + N1-(5-Phospho-D-ribosyl)glycinamide => ADP + N2-Formyl-N1-(5-phospho-D-ribosyl)glycinamide + proton + hydrogenphosphate in the cytosol. GAR transformylase-T (EC 2.1.2.-), encoded by A31A_RS10640 or WP_000173484.1.
- ATP + Inosine => ADP + proton + IMP in the cytosol. Insosine Kinase (EC 2.7.1.73), encoded by A31A_RS17015.

Genes: WP_000423742.1, A31A_RS13885, 1182730.3.300_12.peg, 1182730.3.1225_9.peg, 1182730.3.3250_3.peg, A31A_RS10640, WP_000173484.1, 1182730.3.3063.peg, A31A_RS17015, 1182730.3.299.peg, 1182730.3.3249_8.peg, 1182730.3.3225_10.peg, 1182730.3.3312_5_6.peg